One subsystem of Methanosarcina_barkeri_str._fusaro_SEED_model (yw595/SEED), a genome-scale metabolic model of Methanosarcina barkeri str. Fusaro: 23 reactions and 19 genes.
The model file names no subsystems; reactions are grouped by the subsystem or pathway that their identifiers have in BiGG, VMH, KEGG or MetaCyc, so a group may be only a fragment of its pathway.

reaction | equation | compartment | EC | gene rule | PMID
ATP:cobinamide Cobeta-adenosyltransferase | ATP + Cobinamide <=> Triphosphate + Adenosyl cobinamide | cytosol | 2.5.1.17 | MBd2480 | -
adenosylcobinamide amidohydrolase | H2O + Adenosyl cobinamide => 1-Aminopropan-2-ol + Adenosylcobyric acid | cytosol | 3.5.1.90 | MBd1432 | -
adenosylcobyric acid:(R)-1-aminopropan-2-yl phosphate ligase | ATP + (R)-1-Aminopropan-2-yl phosphate + Adenosylcobyric acid => ADP + Phosphate + 2 H+ + Adenosyl cobinamide phosphate | cytosol | 6.3.1.10 | MBd1727 | -
Adenosyl cobinamide phosphate guanyltransferase | GTP + H+ + Adenosyl cobinamide phosphate => PPi + Adenosylcobinamide-GDP | cytosol | 2.7.7.62 | MBd1730 | -
cobaltochelatase | H2O + ATP + Co2+ + Hydrogenobyrinate diamide => ADP + Phosphate + 2 H+ + Cob(II)yrinate diamide | cytosol | 6.6.1.2 | MBd0528orMBd1014orMBd4588orMBd4860 | -
precorrin-3B C17-methyltransferase | S-Adenosyl-L-methionine + Cobalt-precorrin 3 => S-Adenosyl-homocysteine + H+ + Cobalt-precorrin 4 | cytosol | 2.1.1.131 | (MBd4269andMBd4270)andMBd4271 | -
cobalt-precorrin-4 methyltransferase | S-Adenosyl-L-methionine + Cobalt-precorrin 4 => S-Adenosyl-homocysteine + Cobalt-precorrin 5 | cytosol | 2.1.1.133 | MBd4268 | -
precorrin-6A reductase | NADPH + H+ + Cobalt-precorrin 6 => NADP + Cobalt-precorrin 6B | cytosol | 1.3.1.54 | unknown gene | -
precorrin-8X methylmutase | Cobalt-precorrin 8 <=> Cobyrinate | cytosol | 5.4.1.2 | MBd4272 | -
ATP:cob(I)yrinic acid-a,c-diamide Cobeta-adenosyltransferase | ATP + Cob(I)yrinate diamide => Triphosphate + Adenosyl cobyrinate diamide | cytosol | 2.5.1.17 | MBd2480 | -
adenosylcobyric acid synthase (glutamine-hydrolysing) | 4 H2O + 4 ATP + 4 L-Glutamine + Adenosyl cobyrinate diamide => 4 ADP + 4 Phosphate + 4 L-Glutamate + 4 H+ + Adenosylcobyric acid | cytosol | 6.3.5.10 | MBd2210 | -
L-Glutamate:tRNA(Glu) ligase (AMP-forming) | ATP + L-Glutamate + H+ + tRNA-Glu => PPi + AMP + L-Glutamyl-tRNA-Glu | cytosol | 6.1.1.24 | MBd3570 | -
L-glutamate-semialdehyde: NADP+ | NADPH + H+ + L-Glutamyl-tRNA-Glu => NADP + L-Glutamate1-semialdehyde + tRNA-Glu | cytosol | 1.2.1.70 | MBd3562 | -
(S)-4-Amino-5-oxopentanoate 4,5-aminomutase | L-Glutamate1-semialdehyde => 5-Aminolevulinate | cytosol | 5.4.3.8 | MBd3564 | -
5-Aminolevulinate hydro-lyase(adding 5-aminolevulinate and | 2 5-Aminolevulinate => 2 H2O + H+ + Porphobilinogen | cytosol | 4.2.1.24 | MBd3563 | -
Porphobilinogen ammonia-lyase (polymerizing) | H2O + 4 Porphobilinogen => 4 NH3 + Hydroxymethylbilane | cytosol | 4.3.1.8 | MBd3565 | -
Hydroxymethylbilane hydro-lyase(cyclizing) | Hydroxymethylbilane => H2O + UroporphyrinogenIII | cytosol | 4.2.1.75 | MBd0522 | -
S-Adenosyl-L-methionine:uroporphyrin-III C-methyltransferase | 2 S-Adenosyl-L-methionine + UroporphyrinogenIII => 2 S-Adenosyl-homocysteine + 2 H+ + Precorrin 2 | cytosol | 2.1.1.107 | MBd0521andMBd3561 | -
S-Adenosyl-L-methionine:uroporphyrin-III C-methyltransferase | NAD + Precorrin 2 => NADH + H+ + Sirohydrochlorin | cytosol | 1.3.1.76 | MBd0521andMBd3561 | -
S-Adenosyl-L-methionine:uroporphyrin-III C-methyltransferase | Sirohydrochlorin + Fe2+ => 2 H+ + Siroheme | cytosol | 4.99.1.4 | MBd0521andMBd3561 | -
Mg-protoporphyrin IX magnesium-lyase | H2O + ATP + Mg_Mg + Protoporphyrin <=> ADP + Phosphate + 3 H+ + Mg-protoporphyrin IX | cytosol | 6.6.1.1 | MBd0997orMBd2426 | -
threonine-phosphate synthase | ATP + L-Threonine => ADP + L-Threonine phosphate | cytosol | 2.7.1.-, 2.7.1.177 | unknown gene | -
L-threonine-O-3-phosphate carboxy-lyase | H+ + L-Threonine phosphate => CO2 + (R)-1-Aminopropan-2-yl phosphate | cytosol | 4.1.1.81 | MBd1726 | -

Genes: MBd1730, MBd1727, MBd2210, MBd1432, MBd2480, MBd0528orMBd1014orMBd4588orMBd4860, MBd4269andMBd4270, andMBd4271, MBd4268, MBd4272, MBd3564, MBd3562, MBd3570, MBd3565, MBd0997orMBd2426, MBd3563, MBd0521andMBd3561, MBd1726, MBd0522

Subsystem: Porphyrin and chlorophyll metabolism